One subsystem of Model Exported from COBRA Toolbox (MM-Laboratory/Levan_Hyaluron_Co-Production_GEM), a genome-scale metabolic model of an organism or community that the file does not name: 123 reactions and 68 genes.

- 2 3 Cyclic AMP + H2O <-> 3 AMP + H in the cytoplasm or Unknown. 2 3 cyclic nucleotide 2 phosphodiesterase 2 3 cyclc AMP (EC 3.1.4.16), encoded by BG12930.
- 3 AMP + H2O <-> Adenosine + Phosphate in the cytoplasm or Unknown. 3 nucleotidase 3 AMP (EC 3.1.3.6), encoded by BG12930.
- Adenosine + ATP -> ADP + AMP + H in the cytoplasm or Unknown. adenosine kinase (EC 2.7.1.20, 2.7.1.74), encoded by BG10078.
- Adenosine + Phosphate <-> Adenine + alpha D Ribose 1 phosphate in the cytoplasm or Unknown. purine nucleoside phosphorylase Adenosine (EC 2.4.2.1), encoded by BG11330 or BG12581.
- Adenine + H2O + H -> Hypoxanthine + Ammonium in the cytoplasm or Unknown. adenine deaminase (EC 3.5.4.2), encoded by BG11044.
- Hypoxanthine + 5 Phospho alpha D ribose 1 diphosphate <-> IMP + Diphosphate in the cytoplasm or Unknown. hypoxanthine phosphoribosyltransferase Hypoxanthine, encoded by BG10131.
- L_Aspartate + GTP + IMP -> N6 1 2 Dicarboxyethyl AMP + GDP + 2 H + Phosphate in the cytoplasm or Unknown. adenylosuccinate synthetase (EC 6.3.4.4), encoded by BG10002.
- N6 1 2 Dicarboxyethyl AMP <-> AMP + Fumarate in the cytoplasm or Unknown. adenylsuccinate lyase (EC 4.3.2.2), encoded by BG10702.
- S 2 5 Amino 1 5 phospho D ribosyl imidazole 4 carboxamidosuccinate <-> 5 Amino 1 5 Phospho D ribosyl imidazole 4 carboxamide + Fumarate in the cytoplasm or Unknown. adenylosuccinate lyase (EC 4.3.2.2), encoded by BG10702.
- 10_Formyltetrahydrofolate + 5 Amino 1 5 Phospho D ribosyl imidazole 4 carboxamide <-> 5 Formamido 1 5 phospho D ribosyl imidazole 4 carboxamide + 5 6 7 8 Tetrahydrofolate in the cytoplasm or Unknown. phosphoribosylaminoimidazolecarboxamide formyltransferase (EC 2.1.2.3), encoded by BG10710.
- 5 Formamido 1 5 phospho D ribosyl imidazole 4 carboxamide -> H2O + IMP in the cytoplasm or Unknown. IMP cyclohydrolase, encoded by BG10710.
- H2O + IMP + NAD+ -> H + Nicotinamide adenine dinucleotide reduced + Xanthosine 5 phosphate in the cytoplasm or Unknown. IMP dehydrogenase (EC 1.1.1.205), encoded by BG10073.
- ATP + L_Glutamine + H2O + Xanthosine 5 phosphate -> AMP + L_Glutamate + GMP + 2 H + Diphosphate in the cytoplasm or Unknown. GMP synthase glutamine hydrolysing (EC 6.3.5.2), encoded by BG10647.
- ATP + GMP <-> ADP + GDP in the cytoplasm or Unknown. guanylate kinase GMPATP (EC 2.7.4.8), encoded by BG13386.
- dATP + GMP <-> dADP + GDP in the cytoplasm or Unknown. guanylate kinase GMPdATP (EC 2.7.4.8), encoded by BG13386.
- ATP + dAMP <-> ADP + dADP in the cytoplasm or Unknown. deoxyadenylate kinase (EC 2.7.4.11, 2.7.4.13, 2.7.4.3), encoded by BG10446.
- ATP + dADP <-> ADP + dATP in the cytoplasm or Unknown. nucleoside diphosphate kinase ATPdADP (EC 2.7.4.6), encoded by BG10282.
- dATP + NAD+ -> dADP + H + NADP+ in the cytoplasm or Unknown. NAD kinase dATP (EC 2.7.1.23), encoded by BG13143.
- GMP + 2 H + Nicotinamide adenine dinucleotide phosphate reduced -> IMP + NADP+ + Ammonium in the cytoplasm or Unknown. GMP reductase (EC 1.7.1.7), encoded by BG12392.
- Guanine + 5 Phospho alpha D ribose 1 diphosphate <-> GMP + Diphosphate in the cytoplasm or Unknown. guanine phosphoribosyltransferase, encoded by BG10131.
- GMP + H2O -> Guanosine + Phosphate in the cytoplasm or Unknown. 5 nucleotidase GMP (EC 3.1.3.5), encoded by BG12930.
- Guanosine 3 phosphate + H2O <-> Guanosine + Phosphate in the cytoplasm or Unknown. 3 nucleotidase guanosine 3 phosphate (EC 3.1.3.6), encoded by BG12930.
- Guanosine + Phosphate <-> Guanine + alpha D Ribose 1 phosphate in the cytoplasm or Unknown. purine nucleoside phosphorylase Guanosine (EC 2.4.2.1, 2.4.2.15), encoded by BG11330 or BG12581.
- Guanine + H2O + H -> Ammonium + Xanthine in the cytoplasm or Unknown. guanine deaminase (EC 3.5.4.3), encoded by BG13240.
- Phosphate + Xanthosine <-> alpha D Ribose 1 phosphate + Xanthine in the cytoplasm or Unknown. purine nucleoside phosphorylase Xanthosine (EC 2.4.2.-, 2.4.2.1), encoded by BG11330 or BG12581.
- alpha D Ribose 1 phosphate <-> alpha D Ribose 5 phosphate in the cytoplasm or Unknown. phosphopentomutase (EC 5.4.2, 5.4.2.2, 5.4.2.7), encoded by BG11331.
- ATP + alpha D Ribose 5 phosphate <-> AMP + H + 5 Phospho alpha D ribose 1 diphosphate in the cytoplasm or Unknown. phosphoribosylpyrophosphate synthetase (EC 2.7.6.1), encoded by BG10114.
- Adenine + 5 Phospho alpha D ribose 1 diphosphate -> AMP + Diphosphate in the cytoplasm or Unknown. adenine phosphoribosyltransferase (EC 2.4.2.7, 2.4.2.8), encoded by BG12568.
- L_Glutamine + H2O + 5 Phospho alpha D ribose 1 diphosphate -> L_Glutamate + Diphosphate + 5 Phospho beta D ribosylamine in the cytoplasm or Unknown. glutamine phosphoribosyldiphosphate amidotransferase (EC 2.4.2.14), encoded by BG10707.
- ATP + Glycine + 5 Phospho beta D ribosylamine -> ADP + N1 5 Phospho D ribosyl glycinamide + H + Phosphate in the cytoplasm or Unknown. phosphoribosylglycinamide synthetase, encoded by BG10711.
- 10_Formyltetrahydrofolate + N1 5 Phospho D ribosyl glycinamide -> N2 Formyl N1 5 phospho D ribosyl glycinamide + H + 5 6 7 8 Tetrahydrofolate in the cytoplasm or Unknown. phosphoribosylglycinamide formyltransferase irreversible, encoded by BG10709.
- ATP + N2 Formyl N1 5 phospho D ribosyl glycinamide + L_Glutamine + H2O -> ADP + 2 Formamido N1 5 phospho D ribosyl acetamidine + L_Glutamate + 2 H + Phosphate in the cytoplasm or Unknown. phosphoribosylformylglycinamidine synthase (EC 6.3.5.3), encoded by BG10705 and BG10706 and BG10704.
- ATP + 2 Formamido N1 5 phospho D ribosyl acetamidine -> ADP + 5 amino 1 5 phospho D ribosyl imidazole + H + Phosphate in the cytoplasm or Unknown. phosphoribosylaminoimidazole synthetase (EC 6.3.3.1), encoded by BG10708.
- 5 amino 1 5 phospho D ribosyl imidazole + ATP + CO2 + H2O -> 5 amino 1 5 phospho D ribosyl imidazole 4 carboxylate + ADP + 2 H + Phosphate in the cytoplasm or Unknown. phosphoribosylaminoimidazole carboxylase ATP dependent, encoded by BG10700 and BG10701.
- 5 amino 1 5 phospho D ribosyl imidazole 4 carboxylate + L_Aspartate + ATP <-> S 2 5 Amino 1 5 phospho D ribosyl imidazole 4 carboxamidosuccinate + ADP + H + Phosphate in the cytoplasm or Unknown. phosphoribosylaminoimidazolesuccinocarboxamide synthase, encoded by BG10703.
- ATP + Formate + N1 5 Phospho D ribosyl glycinamide -> ADP + N2 Formyl N1 5 phospho D ribosyl glycinamide + H + Phosphate in the cytoplasm or Unknown. Phosphoribosylglycinamide formyltransferase 2 (EC 2.1.2, 2.1.2.-), encoded by BG10924.
- Orotidine 5 phosphate + Diphosphate <-> Orotate + 5 Phospho alpha D ribose 1 diphosphate in the cytoplasm or Unknown. orotate phosphoribosyltransferase (EC 2.4.2.10), encoded by BG10720.
- S Dihydroorotate + O2 <-> Hydrogen_peroxide + Orotate in the cytoplasm or Unknown. dihydoorotic acid dehydrogenase, encoded by BG10717 and BG10718.
- 5 Phospho alpha D ribose 1 diphosphate + Uracil -> Diphosphate + UMP in the cytoplasm or Unknown. uracil phosphoribosyltransferase (EC 2.4.2.9), encoded by BG10945.
- H2O + UMP -> Phosphate + Uridine in the cytoplasm or Unknown. 5 nucleotidase UMP (EC 3.1.3.5), encoded by BG12930.
- 3 UMP + H2O <-> Phosphate + Uridine in the cytoplasm or Unknown. 3 nucleotidase 3 UMP (EC 3.1.3.6), encoded by BG12930.
- Phosphate + Uridine <-> alpha D Ribose 1 phosphate + Uracil in the cytoplasm or Unknown. pyrimidine nucleoside phosphorylase uracil, encoded by BG10985.
- Inosine + Phosphate <-> Hypoxanthine + alpha D Ribose 1 phosphate in the cytoplasm or Unknown. purine nucleoside phosphorylase Inosine (EC 2.4.2.1, 2.4.2.15), encoded by BG11330 or BG12581.
- Deoxyinosine + Phosphate <-> 2 Deoxy D ribose 1 phosphate + Hypoxanthine in the cytoplasm or Unknown. purine nucleoside phosphorylase Deoxyinosine (EC 2.4.2.1, 2.4.2.4), encoded by BG12581 or BG11330.
- Deoxyuridine + Phosphate <-> 2 Deoxy D ribose 1 phosphate + Uracil in the cytoplasm or Unknown. purine nucleoside phosphatase deoxyuridine (EC 2.4.2.1, 2.4.2.2, 2.4.2.3), encoded by BG10985.
- 2 Deoxy D ribose 1 phosphate <-> 2 Deoxy D ribose 5 phosphate in the cytoplasm or Unknown. phosphopentomutase deoxyribose (EC 5.4.2.7), encoded by BG11331.
- 2 Deoxy D ribose 5 phosphate <-> Acetaldehyde + Glyceraldehyde 3 phosphate in the cytoplasm or Unknown. Deoxyribose phosphate aldolase, encoded by BG10983.
- Deoxyadenosine + Phosphate <-> 2 Deoxy D ribose 1 phosphate + Adenine in the cytoplasm or Unknown. purine nucleoside phosphorylase Deoxyadenosine (EC 2.4.2.1), encoded by BG12581 or BG11330.
- Deoxyguanosine + Phosphate <-> 2 Deoxy D ribose 1 phosphate + Guanine in the cytoplasm or Unknown. purine nucleoside phosphorylase Deoxyguanosine (EC 2.4.2.1, 2.4.2.4), encoded by BG12581 or BG11330.
- Phosphate + Thymidine <-> 2 Deoxy D ribose 1 phosphate + Thymine in the cytoplasm or Unknown. thymidine phosphorylase (EC 2.4.2.2, 2.4.2.4), encoded by BG10985.
- 5_Methylcytosine + H2O + H <-> Ammonium + Thymine in the cytoplasm or Unknown. 5 Methylcytosine aminohydrolase, encoded by BG10082.
- H2O + Hypoxanthine + NAD+ -> H + Nicotinamide adenine dinucleotide reduced + Xanthine in the cytoplasm or Unknown. xanthine dehydrogenase, encoded by BG13990 or BG13988 or BG13992 or BG13989 or BG13991.
- H2O + NAD+ + Xanthine -> H + Nicotinamide adenine dinucleotide reduced + Urate in the cytoplasm or Unknown. xanthine dehydrogenase, encoded by BG13991 or BG13988 or BG13990 or BG13992 or BG13989.
- 2 H2O + O2 + Urate -> Allantoin + CO2 + Hydrogen_peroxide in the cytoplasm or Unknown. uricase (EC 1.7.3.3), encoded by BG13986 or BG13987.
- Allantoin + H2O -> Allantoate + H in the cytoplasm or Unknown. allantoinase (EC 3.5.2.5), encoded by BG13982.
- Allantoate + H2O <-> Ureidoglycolate + Urea in the cytoplasm or Unknown. Allantoate aminohydrolase reversible (EC 3.5.3.4), no gene assigned.
- 5 Phospho alpha D ribose 1 diphosphate + Xanthine -> Diphosphate + Xanthosine 5 phosphate in the cytoplasm or Unknown. xanthine phosphoribosyltransferase (EC 2.4.2.22, 2.4.2.8), encoded by BG11079.
- H2O + Xanthosine 5 phosphate -> Phosphate + Xanthosine in the cytoplasm or Unknown. 5 nucleotidase XMP (EC 3.1.3.5), encoded by BG12930.
- H + Nebularine + Phosphate <-> Purine + alpha D Ribose 1 phosphate in the cytoplasm or Unknown. purine nucleoside phosphorylase nebularine (EC 2.4.2.1), encoded by BG11330 or BG12581.
- Cytosine + alpha D Ribose 1 phosphate <-> Cytidine + Phosphate in the cytoplasm or Unknown. pyrimidine nucleoside phosphorylase cytosine, encoded by BG10985.
- 3 CMP + H2O <-> Cytidine + Phosphate in the cytoplasm or Unknown. 3 nucleotidase 3 cMP (EC 3.1.3.6), encoded by BG12930.
- Cytidine + H2O + H -> Ammonium + Uridine in the cytoplasm or Unknown. cytidine deaminase (EC 3.5.4.5), encoded by BG10477.
- ATP + Uridine -> ADP + H + UMP in the cytoplasm or Unknown. uridine kinase ATPUridine (EC 2.7.1.213, 2.7.1.48), encoded by BG12696.
- ATP + UMP -> ADP + UDP in the cytoplasm or Unknown. uridylate kinase UMP, encoded by BG11004 or BG12675.
- GTP + Uridine -> GDP + H + UMP in the cytoplasm or Unknown. uridine kinase GTPUridine (EC 2.7.1.48), encoded by BG12696.
- ITP + Uridine -> H + IDP + UMP in the cytoplasm or Unknown. uridine kinase ITPUridine (EC 2.7.1.48), encoded by BG12696.
- ATP + IDP <-> ADP + ITP in the cytoplasm or Unknown. nucleoside diphophate kinase ATPIDP (EC 2.7.4.6), encoded by BG10282.
- Cytidine + ITP -> CMP + H + IDP in the cytoplasm or Unknown. cytidine kinase ITP, encoded by BG12696.
- ATP + Cytidine -> ADP + CMP + H in the cytoplasm or Unknown. cytidine kinase ATP (EC 2.7.1.213, 2.7.1.48), encoded by BG12696.
- Cytidine + GTP -> CMP + GDP + H in the cytoplasm or Unknown. cytidine kinase GTP (EC 2.7.1.213, 2.7.1.48), encoded by BG12696.
- Phosphate + N_Ribosylnicotinamide <-> H + Nicotinamide + alpha D Ribose 1 phosphate in the cytoplasm or Unknown. N Ribosylnicotinamideorthophosphate ribosyltransferase, encoded by BG11330 or BG12581.
- 2 3 Cyclic UMP + H2O <-> 3 UMP + H in the cytoplasm or Unknown. 2 3 cyclic nucleotide 2 phosphodiesterase 2 3 cyclic UMP (EC 3.1.4.16), encoded by BG12930.
- 2 3 Cyclic CMP + H2O <-> 3 CMP + H in the cytoplasm or Unknown. 2 3 cyclic nucleotide 2 phosphodiesterase 2 3 cyclic CMP (EC 3.1.4.16), encoded by BG12930.
- 2 3 Cyclic GMP + H2O <-> Guanosine 3 phosphate + H in the cytoplasm or Unknown. 2 3 cyclic nucleotide 2 phosphodiesterase 2 3 cyclic GMP (EC 3.1.4.16), encoded by BG12930.
- AMP + ATP <-> 2 ADP in the cytoplasm or Unknown. adenylate kinase (EC 2.7.4.3), encoded by BG10446.
- AMP + Inorganic_triphosphate <-> ADP + Diphosphate in the cytoplasm or Unknown. adenylate kinase Inorganic triphosphate (EC 2.7.4.3), encoded by BG10446.
- S Adenosyl L homocysteine + H2O -> Adenine + S Ribosyl L homocysteine in the cytoplasm or Unknown. adenosylhomocysteine nucleosidase (EC 3.2.2.9), encoded by BG13800.
- L_Aspartate + Carbamoyl_phosphate -> N Carbamoyl L aspartate + H + Phosphate in the cytoplasm or Unknown. aspartate carbamoyltransferase (EC 2.1.3.2), encoded by BG10713.
- S Dihydroorotate + H2O <-> N Carbamoyl L aspartate + H in the cytoplasm or Unknown. dihydroorotase (EC 3.5.2.3), encoded by BG10714.
- ATP + CMP <-> ADP + CDP in the cytoplasm or Unknown. cytidylate kinase CMP (EC 2.7.4.14, 2.7.4.25), encoded by BG11004.
- ATP + CDP <-> ADP + CTP in the cytoplasm or Unknown. nucleoside diphosphate kinase ATPCDP (EC 2.7.4.6), encoded by BG10282.
- CDP + Reduced_thioredoxin -> dCDP + H2O + Oxidized_thioredoxin in the cytoplasm or Unknown. ribonucleoside diphosphate reductase CDP (EC 1.17.4.1), encoded by BG11404 and BG11405 and BG11426.
- ATP + dCMP <-> ADP + dCDP in the cytoplasm or Unknown. cytidylate kinase dCMP (EC 2.7.4.13, 2.7.4.14, 2.7.4.25), encoded by BG11004.
- ATP + dCDP <-> ADP + dCTP in the cytoplasm or Unknown. nucleoside diphosphate kinase ATPdCDP (EC 2.7.4.6), encoded by BG10282.
- dCTP + NAD+ -> dCDP + H + NADP+ in the cytoplasm or Unknown. NAD kinase dCTP (EC 2.7.1.23), encoded by BG13143.
- CMP + H2O + H -> Ammonium + UMP in the cytoplasm or Unknown. dCMP deaminase CMP, encoded by BG10481.
- ATP + Deoxyinosine -> ADP + dIMP in the cytoplasm or Unknown. deoxyinosine kinase, encoded by BG10079.
- ATP + GTP -> AMP + Guanosine 3 diphosphate 5 triphosphate + H in the cytoplasm or Unknown. GTP diphosphokinase (EC 2.7.6.5), encoded by BG12665.
- ATP + NAD+ -> ADP + H + NADP+ in the cytoplasm or Unknown. NAD kinase (EC 2.7.1.23), encoded by BG13143.
- GTP + NAD+ -> GDP + H + NADP+ in the cytoplasm or Unknown. NAD kinase GTP (EC 2.7.1.23), encoded by BG13143.
- ATP + GDP <-> ADP + GTP in the cytoplasm or Unknown. nucleoside diphosphate kinase ATPGDP (EC 2.7.4.6), encoded by BG10282.
- ATP + UDP <-> ADP + UTP in the cytoplasm or Unknown. nucleoside diphosphate kinase ATPUDP (EC 2.7.4.6), encoded by BG10282.
- ATP + Ammonium + UTP -> ADP + CTP + 2 H + Phosphate in the cytoplasm or Unknown. CTP synthase NH3 (EC 6.3.4.2), encoded by BG10410.
- ATP + L_Glutamine + H2O + UTP -> ADP + CTP + L_Glutamate + 2 H + Phosphate in the cytoplasm or Unknown. CTP synthase glutamine (EC 6.3.4.2), encoded by BG10410.
- CMP + H2O -> Cytidine + Phosphate in the cytoplasm or Unknown. 5 nucleotidase CMP (EC 3.1.3.5, 3.1.3.91), encoded by BG12930.
- AMP + H2O -> Adenosine + Phosphate in the cytoplasm or Unknown. 5 nucleotidase AMP (EC 3.1.3.5), encoded by BG12930.
- H + Orotidine 5 phosphate -> CO2 + UMP in the cytoplasm or Unknown. orotidine 5 phosphate decarboxylase (EC 4.1.1.23), encoded by BG10719.
- ADP + Reduced_thioredoxin -> dADP + H2O + Oxidized_thioredoxin in the cytoplasm or Unknown. ribonucleoside diphosphate reductase ADP (EC 1.17.4.1), encoded by BG11404 and BG11405 and BG11426.
- GDP + Reduced_thioredoxin -> dGDP + H2O + Oxidized_thioredoxin in the cytoplasm or Unknown. ribonucleoside diphosphate reductase GDP (EC 1.17.4.1), encoded by BG11404 and BG11405 and BG11426.
- ATP + dGMP <-> ADP + dGDP in the cytoplasm or Unknown. deoxyguanylate kinase dGMPATP (EC 2.7.4.12, 2.7.4.13, 2.7.4.8), encoded by BG13386.
- ATP + dGDP <-> ADP + dGTP in the cytoplasm or Unknown. nucleoside diphosphate kinase ATPdGDP (EC 2.7.4.6), encoded by BG10282.
- dGTP + NAD+ -> dGDP + H + NADP+ in the cytoplasm or Unknown. NAD kinase dGTP (EC 2.7.1.23), encoded by BG13143.
- Reduced_thioredoxin + UDP -> dUDP + H2O + Oxidized_thioredoxin in the cytoplasm or Unknown. ribonucleoside diphosphate reductase UDP (EC 1.17.4.1), encoded by BG11404 and BG11405 and BG11426.
- ATP + dUDP <-> ADP + dUTP in the cytoplasm or Unknown. nucleoside diphosphate kinase ATPdUDP (EC 2.7.4.6), encoded by BG10282.
- dUTP + H2O -> dUMP + H + Diphosphate in the cytoplasm or Unknown. dUTP diphosphatase (EC 3.6.1.-, 3.6.1.23, 3.6.1.9), encoded by BG13437 or BG13728.
- dUMP + H2O -> Deoxyuridine + Phosphate in the cytoplasm or Unknown. 5 nucleotidase dUMP (EC 3.1.3.5, 3.1.3.89), encoded by BG12930.
- ATP + Deoxyuridine -> ADP + dUMP + H in the cytoplasm or Unknown. deoxyuridine kinase ATPDeoxyuridine (EC 2.7.1.145, 2.7.1.21), encoded by BG10419.
- dUMP + 5 10 Methylenetetrahydrofolate -> 7 8 Dihydrofolate + dTMP in the cytoplasm or Unknown. thymidylate synthase (EC 2.1.1.45), encoded by BG11190 or BG10794.
- ATP + dTMP <-> ADP + dTDP in the cytoplasm or Unknown. dTMP kinase (EC 2.7.4.12, 2.7.4.13, 2.7.4.9), encoded by BG10092.
- ATP + dTDP <-> ADP + dTTP in the cytoplasm or Unknown. nucleoside diphosphate kinase ATPdTDP (EC 2.7.4.6), encoded by BG10282.
- dTTP + NAD+ -> dTDP + H + NADP+ in the cytoplasm or Unknown. NAD kinase dTTP (EC 2.7.1.23), encoded by BG13143.
- dTMP + H2O -> Phosphate + Thymidine in the cytoplasm or Unknown. 5 nucleotidase dTMP (EC 3.1.3.35, 3.1.3.5, 3.1.3.89), encoded by BG12930.
- ATP + Thymidine -> ADP + dTMP + H in the cytoplasm or Unknown. thymidine kinase ATPthymidine (EC 2.7.1.145, 2.7.1.21), encoded by BG10419.
- ATP + dUMP -> ADP + dUDP in the cytoplasm or Unknown. uridylate kinase dUMP, encoded by BG11004 or BG12675.
- ATP + dUMP <-> ADP + dUDP in the cytoplasm or Unknown. uridylate kinase dUMP, encoded by BG10092.
- ATP + Deoxycytidine -> ADP + dCMP + H in the cytoplasm or Unknown. deoxycytidine kinase (EC 2.7.1.145, 2.7.1.213, 2.7.1.74), encoded by BG10078.
- dCMP + H2O + H -> dUMP + Ammonium in the cytoplasm or Unknown. dCMP deaminase, encoded by BG10481.
- dCMP + H2O -> Deoxycytidine + Phosphate in the cytoplasm or Unknown. 5 nucleotidase dCMP (EC 3.1.3.5, 3.1.3.89), encoded by BG12930.
- Deoxycytidine + H2O + H -> Deoxyuridine + Ammonium in the cytoplasm or Unknown. deoxycytidine deaminase (EC 3.5.4.5), encoded by BG10477.
- ATP + Deoxyadenosine -> ADP + dAMP + H in the cytoplasm or Unknown. deoxyadenosine kinase (EC 2.7.1.145, 2.7.1.74, 2.7.1.76), encoded by BG10078.
- dAMP + H2O -> Deoxyadenosine + Phosphate in the cytoplasm or Unknown. 5 nucleotidase dAMP (EC 3.1.3.5, 3.1.3.89), encoded by BG12930.
- ATP + Deoxyguanosine -> ADP + dGMP + H in the cytoplasm or Unknown. deoxyguanosine kinase (EC 2.7.1.113, 2.7.1.145, 2.7.1.74), encoded by BG10079.
- dGMP + H2O -> Deoxyguanosine + Phosphate in the cytoplasm or Unknown. 5 nucleotidase dGMP (EC 3.1.3.5, 3.1.3.89), encoded by BG12930.

Subsystem: Nucleotides and nucleic acids